One subsystem of SRR9205843.asm1 (Gibbons-Lab/2021_microbiome_course_data), a genome-scale metabolic model of an organism or community that the file does not name: 3 reactions and 4 genes.
The model file names no subsystems; reactions are grouped by the subsystem or pathway that their identifiers have in BiGG, VMH, KEGG or MetaCyc, so a group may be only a fragment of its pathway.

reaction | equation | compartment | EC | gene rule | PMID
Dihydrofolate reductase (NAD+) | 7,8-Dihydrofolate + H+ + NADH => NAD+ + 5,6,7,8-Tetrahydrofolate | cytosol | 1.5.1.3 | k141_100_105 | -
Glycine cleavage complex | S Aminomethyldihydrolipoylprotein CH6NS2X + 5,6,7,8-Tetrahydrofolate => Dihydrolipolprotein H2S2X + 5,10-Methylenetetrahydrofolate + Ammonium | cytosol | 2.1.2.10 | k141_92_99 or (k141_182_80 and k141_92_99) | -
FGFT_1 | N1-(5-Phospho-D-ribosyl)glycinamide + H2O + 5,10-Methenyltetrahydrofolate => N2-Formyl-N1-(5-phospho-D-ribosyl)glycinamide + 2 H+ + 5,6,7,8-Tetrahydrofolate | cytosol | - | k141_177_12 | -

Subsystem: One carbon pool by folate